One subsystem of Model Exported from COBRA Toolbox (hongzhonglu/yeast_GEM_multi_omics_analysis), a genome-scale metabolic model of Saccharomyces cerevisiae S288C: 8 reactions and 12 genes.

1. aldehyde dehydrogenase (2-phenylethanol, NAD)
   H+ + NADH + phenylacetaldehyde → 2-phenylethanol + NAD  (cytoplasm)
   Genes: ADH4 or ADH3

2. phenylpyruvate decarboxylase
   H+ + keto-phenylpyruvate → carbon dioxide + phenylacetaldehyde  (cytoplasm)
   Genes: ARO10
   Note: MetaNetX ID curated (PR #220)

3. aldehyde dehydrogenase (2-phenylethanol, NAD)
   H+ + NADH + phenylacetaldehyde → 2-phenylethanol + NAD  (cytoplasm)
   Genes: ADH5 or SFA1 or ADH1

4. aldehyde dehydrogenase (2-phenylethanol, NADP)
   H+ + NADPH + phenylacetaldehyde → 2-phenylethanol + NADP(+)  (cytoplasm)
   Genes: ADH7 or ADH6

5. aldehyde dehydrogenase (phenylacetaldehyde, NAD)
   H2O + NAD + phenylacetaldehyde → 2 H+ + NADH + phenylacetic acid  (cytoplasm)
   Genes: ALD3 or ALD2

6. R06790
   H+ + phenylacetic acid → 4-hydroxyphenyl acetate  (cytoplasm)
   Note: metabolites observed in metabolomics data (PR #156) | MetaNetX ID curated (PR #220)

7. D-amino-acid N-acetyltransferase HPA3 (DNT) (EC 2.3.1.36) (EC 2.3.1.48) (Histone and other protein acetyltransferase 3)
   acetyl-CoA + [protein]-L-lysine ⇌ coenzyme A + H+ + [protein]-N(6)-acetyl-L-lysine  (cytoplasm)
   Genes: HPA3
   Note: added after new annotation (PR #142)

8. D-phenylalanine N-acetyltransferase
   acetyl-CoA + D-phenylalanine → coenzyme A + N-acetyl-D-phenylalanine  (cytoplasm)
   Genes: HPA3 or HPA2
   Note: New rxns from databases curation (PR #304)

Genes: ADH5, SFA1, ADH1, ADH4, ADH3, ADH7, ADH6, ALD3, ALD2, ARO10, HPA3, HPA2

Subsystem: Phenylalanine metabolism